Ribosome - Bdellovibrio bacteriovorus HD100
KEGG pathway bba03010
Organism: Bdellovibrio bacteriovorus HD100 (Prokaryotes > Bacteria > Bdellovibrionota > Bdellovibrio)
Projected from a reference pathway through KEGG orthologs, so not all of it need apply to this organism.
Class: Genetic Information Processing > Translation

Genes
rpsA (Bd1066): 30S ribosomal protein S1 [K02945]
rpsA (Bd1198): 30S ribosomal protein S1 [K02945]
rpsB (Bd3780): 30S ribosomal protein S2 [K02967]
rpsC (Bd2970): 30S ribosomal protein S3 [K02982]
rpsD (Bd2951): 30S ribosomal protein S4 [K02986]
Bd3112: probable 30S ribosomal protein S4 [K02986]
rpsE (Bd2958): 30S ribosomal protein S5 [K02988]
rpsF (Bd0032): 30S ribosomal protein S6 [K02990]
rpsG (Bd2980): 30S ribosomal protein S7 [K02992]
rpsH (Bd2963): 30S ribosomal protein S8 [K02994]
rpsI (Bd0493): 30S ribosomal subunit protein S9 [K02996]
rpsJ (Bd2978): 30S ribosomal protein S10 [K02946]
rpsK (Bd2952): 30S ribosomal protein S11 [K02948]
rpsL (Bd2981): 30S ribosomal protein S12 [K02950]
rpsM (Bd2953): 30S ribosomal protein S13 [K02952]
rpsO (Bd1550): 30S ribosomal protein S15 [K02956]
rpsP (Bd2122): 30S ribosomal protein S16 [K02959]
rpsQ (Bd2967): 30S ribosomal protein S17 [K02961]
Bd0940: 30S ribosomal protein S18 [K02963]
rpsS (Bd2972): 30S ribosomal protein S19 [K02965]
Bd1467: 30S ribosomal protein S20 [K02968]
rpsU (Bd0239): Ribosomal protein S21 [K02970]
rplA (Bd2990): 50S ribosomal protein L1 [K02863]
rplB (Bd2973): 50S ribosomal protein L2 [K02886]
rplC (Bd2976): 50S ribosomal protein L3 [K02906]
rplD (Bd2975): 50S ribosomal protein L4 [K02926]
rplE (Bd2964): 50S ribosomal protein L5 [K02931]
rplF (Bd2962): 50S ribosomal protein L6 [K02933]
rplL (Bd2987): 50S ribosomal protein L7/L12 [K02935]
rplI (Bd0034): 50S ribosomal protein L9 [K02939]
rplJ (Bd2989): 50S ribosomal protein L10 [K02864]
rplK (Bd2991): 50S ribosomal protein L11 [K02867]
rplM (Bd0492): 50S ribosomal protein L13 [K02871]
rplN (Bd2965): 50S ribosomal protein L14 [K02874]
rplO (Bd2956): 50S ribosomal protein L15 [K02876]
rplP (Bd2969): 50S ribosomal protein L16 [K02878]
rplQ (Bd2949): 50S ribosomal protein L17 [K02879]
rplR (Bd2960): 50S ribosomal protein L18 [K02881]
rplS (Bd2117): 50S ribosomal protein L19 [K02884]
rplT (Bd1625): 50S ribosomal chain protein L20 [K02887]
rplU (Bd3849): 50S ribosomal protein L21 [K02888]
rplV (Bd2971): 50S ribosomal protein L22 [K02890]
Bd2974: probable 50S ribosomal protein L23 [K02892]
rplX (Bd0941): 50S ribosomal protein L24 [K02895]
rplY (Bd2705): 50S ribosomal protein L25 [K02897]
rpmA (Bd3848): 50S ribosomal protein L27 [K02899]
rpmC (Bd2968): 50S ribosomal protein L29 [K02904]
Bd2957: hypothetical protein predicted by Glimmer/Critica [K02907]
rpmE (Bd0068): 50S ribosomal protein L31 [K02909]
rpl32 (Bd2015): 50S ribosomal protein L32 [K02911]
Bd1624: 50S ribosomal protein L35 [K02916]
